# Phenylalanine, tyrosine and tryptophan biosynthesis - Methanosarcina sp. 795
KEGG pathway metw00400
Organism: Methanosarcina sp. 795 (Prokaryotes > Archaea > Methanobacteriota > Methanosarcina)
The steps and any description are KEGG's general ones. This genome's genes are matched to them by orthology.
Only part of this genome's gene assignments is listed here.
Class: Metabolism > Amino acid metabolism

Tryptophan biosynthesis, chorismate => tryptophan (module M00023, complete in this genome)
(1) Chorismate => Anthranilate. Chorismate + Ammonia <=> Anthranilate + Pyruvate + H2O (R00985, EC 4.1.3.27). Catalysed by anthranilate synthase component I: AAY43_11050; anthranilate synthase component II: AAY43_11055. Alternatively: Chorismate + L-Glutamine <=> Anthranilate + Pyruvate + L-Glutamate (R00986, EC 4.1.3.27). Catalysed by anthranilate synthase component I: AAY43_11050; anthranilate synthase component II: AAY43_11055.
(2) Anthranilate <=> N-(5-Phospho-D-ribosyl)anthranilate. Reaction R01073.
(3) N-(5-Phospho-D-ribosyl)anthranilate <=> 1-(2-Carboxyphenylamino)-1-deoxy-D-ribulose 5-phosphate. Reaction R03509.
(4) 1-(2-Carboxyphenylamino)-1-deoxy-D-ribulose 5-phosphate <=> Indoleglycerol phosphate. 1-(2-Carboxyphenylamino)-1-deoxy-D-ribulose 5-phosphate <=> Indoleglycerol phosphate + CO2 + H2O (R03508, EC 4.1.1.48). Catalysed by indole-3-glycerol phosphate synthase: AAY43_11025.
(5) Indoleglycerol phosphate <=> L-Tryptophan. Reaction R02722.

Further reactions
Phenylpyruvate <=> L-Phenylalanine. L-Phenylalanine + 2-Oxoglutarate <=> Phenylpyruvate + L-Glutamate (R00694, EC 2.6.1.1). Catalysed by aspartate aminotransferase: AAY43_07135.
3-(4-Hydroxyphenyl)pyruvate <=> L-Tyrosine. L-Tyrosine + 2-Oxoglutarate <=> 3-(4-Hydroxyphenyl)pyruvate + L-Glutamate (R00734, EC 2.6.1.1). Catalysed by aspartate aminotransferase: AAY43_07135.

Modules complete in this genome
Tryptophan biosynthesis, chorismate => tryptophan (M00023)
